Reactions with no subsystem in Nitrobacter winogradskyi (part 2 of 3)
Subsystem of Nitrobacter winogradskyi Nb-255 SEED model (ModelSEED/ProjectNotebooks), a genome-scale metabolic model of Nitrobacter winogradskyi. It holds 447 reactions and 280 genes.

reaction | equation | compartment | EC | gene rule | PMID
Lysophospholipase L1 (2-acylglycerophosphotidate, n-C18:1) (periplasm) | H2O + 1-octadec-11-enoyl-sn-glycerol 3-phosphate ⇌ H+ + Glycerol-3-phosphate + octadecenoate | cytosol | 3.1.1.5 | peg.2754 | -
Phosphatidylglycerol synthase (n-C14:1) | Glycerol-3-phosphate + CDP-1,2-ditetradec-7-enoylglycerol ⇌ CMP + Phosphatidylglycerophosphate ditetradec-7-enoyl | cytosol | 2.7.8.5 | peg.2425 | -
glycerol-3-phosphate acyltransferase (C18:1) | Glycerol-3-phosphate + Octadecenoyl-ACP → ACP + 1-octadec-11-enoyl-sn-glycerol 3-phosphate | cytosol | 2.3.1.15 | peg.1381 and peg.1405 | -
Lysophospholipase L2 (2-acylglycerophosphotidate, n-C18:0) | H2O + 2-octadecanoyl-sn-glycerol 3-phosphate ⇌ H+ + Glycerol-3-phosphate + ocdca | cytosol | 3.1.1.5 | peg.2754 | -
glycerol-3-phosphate acyltransferase (C16:0) | Glycerol-3-phosphate + Palmitoyl-ACP → ACP + 1-hexadecanoyl-sn-glycerol 3-phosphate | cytosol | 2.3.1.15 | peg.1381 and peg.1405 | -
Phosphatidylglycerol synthase (n-C16:0) | Glycerol-3-phosphate + CDP-1,2-dihexadecanoylglycerol ⇌ CMP + Phosphatidylglycerophosphate dihexadecanoyl | cytosol | 2.7.8.5 | peg.2425 | -
Lysophospholipase L2 (2-acylglycerophosphotidate, n-C18:0) | H2O + 2-octadecanoyl-sn-glycerol 3-phosphate ⇌ H+ + Glycerol-3-phosphate + ocdca_C18H35O2 | cytosol | 3.1.1.5 | peg.2754 | -
Lysophospholipase L2 (2-acylglycerophosphotidate, n-C16:0) | H2O + 2-hexadecanoyl-sn-glycerol 3-phosphate ⇌ H+ + Glycerol-3-phosphate + Palmitate | cytosol | 3.1.1.5 | peg.2754 | -
Lysophospholipase L1 (2-acylglycerophosphoglycerol, n-C16:0) (periplasm) | H2O + 1-Acyl-sn-glycero-3-phosphoglycerol hexadecanoyl ⇌ H+ + Palmitate + Glycerophosphoglycerol | cytosol | 3.1.1.5 | peg.2754 | -
Lysophospholipase L2 (2-acylglycerophosphoglycerol, n-C16:0) | H2O + 2-Acyl-sn-glycero-3-phosphoglycerol hexadecanoyl ⇌ H+ + Palmitate + Glycerophosphoglycerol | cytosol | 3.1.1.5 | peg.2754 | -
Lysophospholipase L2 (2-acylglycerophosphoglycerol, n-C18:1) | H2O + 2-Acyl-sn-glycero-3-phosphoglycerol octadec-11-enoyl ⇌ H+ + Glycerophosphoglycerol + octadecenoate | cytosol | 3.1.1.5 | peg.2754 | -
Lysophospholipase L1 (2-acylglycerophosphoglycerol, n-C14:0) (periplasm) | H2O + 1-Acyl-sn-glycero-3-phosphoglycerol tetradecanoyl ⇌ H+ + Glycerophosphoglycerol + Myristic acid | cytosol | 3.1.1.5 | peg.2754 | -
Lysophospholipase L2 (2-acylglycerophosphoglycerol, n-C18:0) | H2O + 2-Acyl-sn-glycero-3-phosphoglycerol octadecanoyl ⇌ H+ + Glycerophosphoglycerol + ocdca_C18H35O2 | cytosol | 3.1.1.5 | peg.2754 | -
Lysophospholipase L1 (2-acylglycerophosphoglycerol, n-C18:0) (periplasm) | H2O + 1-Acyl-sn-glycero-3-phosphoglycerol octadecanoyl ⇌ H+ + Glycerophosphoglycerol + ocdca_C18H35O2 | cytosol | 3.1.1.5 | peg.2754 | -
Lysophospholipase L1 (2-acylglycerophosphoglycerol, n-C12:0) (periplasm) | H2O + 1-Acyl-sn-glycero-3-phosphoglycerol dodecanoyl ⇌ H+ + ddca + Glycerophosphoglycerol | cytosol | 3.1.1.5 | peg.2754 | -
Lysophospholipase L2 (2-acylglycerophosphoethanolamine, n-C12:0) | H2O + 2-Acyl-sn-glycero-3-phosphoethanolamine dodecanoyl ⇌ H+ + Glycerophosphoethanolamine + ddca | cytosol | 3.1.1.5 | peg.2754 | -
Lysophospholipase L1 (2-acylglycerophosphoethanolamine, n-C16:1) (periplasm) | H2O + 1-Acyl-sn-glycero-3-phosphoethanolamine hexadec-9-enoyl ⇌ H+ + Glycerophosphoethanolamine + hexadecenoate | cytosol | 3.1.1.5 | peg.2754 | -
Lysophospholipase L1 (2-acylglycerophosphoethanolamine, n-C18:1) (periplasm) | H2O + L-2-Lysophosphatidylethanolamine ⇌ H+ + Glycerophosphoethanolamine + octadecenoate | cytosol | 3.1.1.5 | peg.2754 | -
Lysophospholipase L2 (2-acylglycerophosphoethanolamine, n-C18:1) | H2O + 2-Acyl-sn-glycero-3-phosphoethanolamine octadec-11-enoyl ⇌ H+ + Glycerophosphoethanolamine + octadecenoate | cytosol | 3.1.1.5 | peg.2754 | -
Lysophospholipase L1 (2-acylglycerophosphoethanolamine, n-C14:0) (periplasm) | H2O + 1-Acyl-sn-glycero-3-phosphoethanolamine tetradecanoyl ⇌ H+ + Glycerophosphoethanolamine + Myristic acid | cytosol | 3.1.1.5 | peg.2754 | -
Lysophospholipase L2 (2-acylglycerophosphoethanolamine, n-C14:0) | H2O + 2-Acyl-sn-glycero-3-phosphoethanolamine tetradecanoyl ⇌ H+ + Glycerophosphoethanolamine + Myristic acid | cytosol | 3.1.1.5 | peg.2754 | -
Lysophospholipase L2 (2-acylglycerophosphoethanolamine, n-C18:0) | H2O + 2-Acyl-sn-glycero-3-phosphoethanolamine (n-C18:0) ⇌ H+ + Glycerophosphoethanolamine + ocdca | cytosol | 3.1.1.5 | peg.2754 | -
Lysophospholipase L1 (2-acylglycerophosphoethanolamine, n-C14:1) (periplasm) | H2O + 1-Acyl-sn-glycero-3-phosphoethanolamine tetradec-7-enoyl ⇌ H+ + Glycerophosphoethanolamine + tetradecenoate | cytosol | 3.1.1.5 | peg.2754 | -
Lysophospholipase L1 (2-acylglycerophosphoethanolamine, n-C12:0) (periplasm) | H2O + 1-Acyl-sn-glycero-3-phosphoethanolamine dodecanoyl ⇌ H+ + Glycerophosphoethanolamine + ddca | cytosol | 3.1.1.5 | peg.2754 | -
Lysophospholipase L2 (2-acylglycerophosphoethanolamine, n-C14:1) | H2O + 2-Acyl-sn-glycero-3-phosphoethanolamine tetradec-7-enoyl ⇌ H+ + Glycerophosphoethanolamine + tetradecenoate | cytosol | 3.1.1.5 | peg.2754 | -
Lysophospholipase L2 (2-acylglycerophosphoglycerol, n-C14:1) | H2O + 2-Acyl-sn-glycero-3-phosphoglycerol tetradec-7-enoyl ⇌ H+ + Glycerophosphoglycerol + tetradecenoate | cytosol | 3.1.1.5 | peg.2754 | -
Lysophospholipase L1 (2-acylglycerophosphoglycerol, n-C18:0) (periplasm) | H2O + 1-Acyl-sn-glycero-3-phosphoglycerol octadecanoyl ⇌ H+ + ocdca + Glycerophosphoglycerol | cytosol | 3.1.1.5 | peg.2754 | -
Lysophospholipase L2 (2-acylglycerophosphoglycerol, n-C18:0) | H2O + 2-Acyl-sn-glycero-3-phosphoglycerol octadecanoyl ⇌ H+ + ocdca + Glycerophosphoglycerol | cytosol | 3.1.1.5 | peg.2754 | -
Lysophospholipase L1 (2-acylglycerophosphoglycerol, n-C16:1) (periplasm) | H2O + 1-Acyl-sn-glycero-3-phosphoglycerol hexadec-9-enoyl ⇌ H+ + Glycerophosphoglycerol + hexadecenoate | cytosol | 3.1.1.5 | peg.2754 | -
Lysophospholipase L1 (2-acylglycerophosphoglycerol, n-C18:1) (periplasm) | H2O + 1-Acyl-sn-glycero-3-phosphoglycerol octadec-11-enoyl ⇌ H+ + Glycerophosphoglycerol + octadecenoate | cytosol | 3.1.1.5 | peg.2754 | -
Lysophospholipase L2 (2-acylglycerophosphoglycerol, n-C14:0) | H2O + 2-Acyl-sn-glycero-3-phosphoglycerol tetradecanoyl ⇌ H+ + Glycerophosphoglycerol + Myristic acid | cytosol | 3.1.1.5 | peg.2754 | -
Lysophospholipase L2 (2-acylglycerophosphoglycerol, n-C12:0) | H2O + 2-Acyl-sn-glycero-3-phosphoglycerol dodecanoyl ⇌ H+ + ddca + Glycerophosphoglycerol | cytosol | 3.1.1.5 | peg.2754 | -
Lysophospholipase L2 (2-acylglycerophosphoglycerol, n-C16:1) | H2O + 2-Acyl-sn-glycero-3-phosphoglycerol hexadec-9-enoyl ⇌ H+ + Glycerophosphoglycerol + hexadecenoate | cytosol | 3.1.1.5 | peg.2754 | -
Lysophospholipase L1 (2-acylglycerophosphoglycerol, n-C14:1) (periplasm) | H2O + 1-Acyl-sn-glycero-3-phosphoglycerol tetradec-7-enoyl ⇌ H+ + Glycerophosphoglycerol + tetradecenoate | cytosol | 3.1.1.5 | peg.2754 | -
Phospholipase A2 (phosphatidate, n-C18:0) (periplasm) | H2O + 1,2-dioctadecanoyl-sn-glycerol 3-phosphate ⇌ H+ + ocdca_C18H35O2 + 1-octadecanoyl-sn-glycerol 3-phosphate | cytosol | 3.1.1.4 | GAP FILLING | -
5-methyl-3-oxo-hexanoyl-ACP:NADP+ oxidoreductase | NADPH + H+ + 5-methyl-3-oxo-hexanoyl-ACP ⇌ NADP + 5-methyl-3-hydroxy-hexanoyl-ACP | cytosol | 1.1.1.0 | peg.1309 | -
5-methyl-3-hydroxy-hexanoyl-ACP hydro-lyase | 5-methyl-3-hydroxy-hexanoyl-ACP ⇌ H2O + 5-methyl-trans-hex-2-enoyl-ACP | cytosol | 4.2.1.0 | (peg.2007) or (peg.2041) | -
5-methyl-trans-hex-2-enoyl-ACP:NAD+ oxidoreductase (A-specific) | NADH + H+ + 5-methyl-trans-hex-2-enoyl-ACP → NAD + 5-methyl-hexanoyl-ACP | cytosol | 1.3.1.0 | peg.29 | -
5-methyl-hexanoyl-ACP:malonyl-[acyl-carrier-protein] C-acyltransferase (decarboxylating) | H+ + Malonyl-acyl-carrierprotein- + 5-methyl-hexanoyl-ACP → CO2 + ACP + 7-methyl-3-oxo-octanoyl-ACP | cytosol | 2.3.1.0 | peg.1307 and peg.1406 | -
7-methyl-3-oxo-octanoyl-ACP:NADP+ oxidoreductase | NADPH + H+ + 7-methyl-3-oxo-octanoyl-ACP ⇌ NADP + 7-methyl-3-hydroxy-octanoyl-ACP | cytosol | 1.1.1.0 | peg.1309 | -
7-methyl-3-hydroxy-octanoyl-ACP hydro-lyase | 7-methyl-3-hydroxy-octanoyl-ACP ⇌ H2O + 7-methyl-trans-oct-2-enoyl-ACP | cytosol | 4.2.1.0 | (peg.2007) or (peg.2041) | -
7-methyl-trans-oct-2-enoyl-ACP:NAD+ oxidoreductase (A-specific) | NADH + H+ + 7-methyl-trans-oct-2-enoyl-ACP → NAD + 7-methyl-octanoyl-ACP | cytosol | 1.3.1.0 | peg.29 | -
7-methyl-octanoyl-ACP:malonyl-[acyl-carrier-protein] C-acyltransferase (decarboxylating) | H+ + Malonyl-acyl-carrierprotein- + 7-methyl-octanoyl-ACP → CO2 + ACP + 9-methyl-3-oxo-decanoyl-ACP | cytosol | 2.3.1.0 | peg.1307 and peg.1406 | -
9-methyl-3-oxo-decanoyl-ACP:NADP+ oxidoreductase | NADPH + H+ + 9-methyl-3-oxo-decanoyl-ACP ⇌ NADP + 9-methyl-3-hydroxy-decanoyl-ACP | cytosol | 1.1.1.0 | peg.1309 | -
9-methyl-3-hydroxy-decanoyl-ACP hydro-lyase | 9-methyl-3-hydroxy-decanoyl-ACP ⇌ H2O + 9-methyl-trans-dec-2-enoyl-ACP | cytosol | 4.2.1.0 | (peg.2007) or (peg.2041) | -
9-methyl-trans-dec-2-enoyl-ACP:NAD+ oxidoreductase (A-specific) | NADH + H+ + 9-methyl-trans-dec-2-enoyl-ACP → NAD + 9-methyl-decanoyl-ACP | cytosol | 1.3.1.0 | peg.29 | -
9-methyl-decanoyl-ACP:malonyl-[acyl-carrier-protein] C-acyltransferase (decarboxylating) | H+ + Malonyl-acyl-carrierprotein- + 9-methyl-decanoyl-ACP → CO2 + ACP + 11-methyl-3-oxo-dodecanoyl-ACP | cytosol | 2.3.1.0 | peg.1307 and peg.1406 | -
11-methyl-3-oxo-dodecanoyl-ACP:NADP+ oxidoreductase | NADPH + H+ + 11-methyl-3-oxo-dodecanoyl-ACP ⇌ NADP + 11-methyl-3-hydroxy-dodecanoyl-ACP | cytosol | 1.1.1.0 | peg.1309 | -
11-methyl-3-hydroxy-dodecanoyl-ACP hydro-lyase | 11-methyl-3-hydroxy-dodecanoyl-ACP ⇌ H2O + 11-methyl-trans-dodec-2-enoyl-ACP | cytosol | 4.2.1.0 | (peg.2007) or (peg.2041) | -
11-methyl-trans-dodec-2-enoyl-ACP:NAD+ oxidoreductase (A-specific) | NADH + H+ + 11-methyl-trans-dodec-2-enoyl-ACP → NAD + 11-methyl-dodecanoyl-ACP | cytosol | 1.3.1.0 | peg.29 | -
11-methyl-dodecanoyl-ACP:malonyl-[acyl-carrier-protein] C-acyltransferase (decarboxylating) | H+ + Malonyl-acyl-carrierprotein- + 11-methyl-dodecanoyl-ACP → CO2 + ACP + 13-methyl-3-oxo-tetra-decanoyl-ACP | cytosol | 2.3.1.0 | peg.1307 and peg.1406 | -
13-methyl-3-oxo-tetra-decanoyl-ACP:NADP+ oxidoreductase | NADPH + H+ + 13-methyl-3-oxo-tetra-decanoyl-ACP ⇌ NADP + 13-methyl-3-hydroxy-tetra-decanoyl-ACP | cytosol | 1.1.1.0 | peg.1309 | -
13-methyl-3-hydroxy-tetra-decanoyl-ACP hydro-lyase | 13-methyl-3-hydroxy-tetra-decanoyl-ACP ⇌ H2O + 13-methyl-trans-tetra-dec-2-enoyl-ACP | cytosol | 4.2.1.0 | (peg.2007) or (peg.2041) | -
13-methyl-trans-tetra-dec-2-enoyl-ACP:NAD+ oxidoreductase (A-specific) | NADH + H+ + 13-methyl-trans-tetra-dec-2-enoyl-ACP → NAD + 13-methyl-tetra-decanoyl-ACP | cytosol | 1.3.1.0 | peg.29 | -
13-methyl-tetra-decanoyl-ACP:malonyl-[acyl-carrier-protein] C-acyltransferase (decarboxylating) | H+ + Malonyl-acyl-carrierprotein- + 13-methyl-tetra-decanoyl-ACP → CO2 + ACP + 15-methyl-3-oxo-hexa-decanoyl-ACP | cytosol | 2.3.1.0 | peg.1307 and peg.1406 | -
15-methyl-3-oxo-hexa-decanoyl-ACP:NADP+ oxidoreductase | NADPH + H+ + 15-methyl-3-oxo-hexa-decanoyl-ACP ⇌ NADP + 15-methyl-3-hydroxy-hexa-decanoyl-ACP | cytosol | 1.1.1.0 | peg.1309 | -
15-methyl-3-hydroxy-hexa-decanoyl-ACP hydro-lyase | 15-methyl-3-hydroxy-hexa-decanoyl-ACP ⇌ H2O + 15-methyl-trans-hexa-dec-2-enoyl-ACP | cytosol | 4.2.1.0 | (peg.2007) or (peg.2041) | -
15-methyl-trans-hexa-dec-2-enoyl-ACP:NAD+ oxidoreductase (A-specific) | NADH + H+ + 15-methyl-trans-hexa-dec-2-enoyl-ACP → NAD + 15-methyl-hexa-decanoyl-ACP | cytosol | 1.3.1.0 | peg.29 | -
4-methyl-3-oxo-hexanoyl-ACP:NADP+ oxidoreductase | NADPH + H+ + 4-methyl-3-oxo-hexanoyl-ACP ⇌ NADP + 4-methyl-3-hydroxy-hexanoyl-ACP | cytosol | 1.1.1.0 | peg.1309 | -
4-methyl-3-hydroxy-hexanoyl-ACP hydro-lyase | 4-methyl-3-hydroxy-hexanoyl-ACP ⇌ H2O + 4-methyl-trans-hex-2-enoyl-ACP | cytosol | 4.2.1.0 | (peg.2007) or (peg.2041) | -
4-methyl-trans-hex-2-enoyl-ACP:NAD+ oxidoreductase (A-specific) | NADH + H+ + 4-methyl-trans-hex-2-enoyl-ACP → NAD + 4-methyl-hexanoyl-ACP | cytosol | 1.3.1.0 | peg.29 | -
4-methyl-hexanoyl-ACP:malonyl-[acyl-carrier-protein] C-acyltransferase (decarboxylating) | H+ + Malonyl-acyl-carrierprotein- + 4-methyl-hexanoyl-ACP → CO2 + ACP + 6-methyl-3-oxo-octanoyl-ACP | cytosol | 2.3.1.0 | peg.1307 and peg.1406 | -
6-methyl-3-oxo-octanoyl-ACP:NADP+ oxidoreductase | NADPH + H+ + 6-methyl-3-oxo-octanoyl-ACP ⇌ NADP + 6-methyl-3-hydroxy-octanoyl-ACP | cytosol | 1.1.1.0 | peg.1309 | -
6-methyl-3-hydroxy-octanoyl-ACP hydro-lyase | 6-methyl-3-hydroxy-octanoyl-ACP ⇌ H2O + 6-methyl-trans-oct-2-enoyl-ACP | cytosol | 4.2.1.0 | (peg.2007) or (peg.2041) | -
6-methyl-trans-oct-2-enoyl-ACP:NAD+ oxidoreductase (A-specific) | NADH + H+ + 6-methyl-trans-oct-2-enoyl-ACP → NAD + 6-methyl-octanoyl-ACP | cytosol | 1.3.1.0 | peg.29 | -
6-methyl-octanoyl-ACP:malonyl-[acyl-carrier-protein] C-acyltransferase (decarboxylating) | H+ + Malonyl-acyl-carrierprotein- + 6-methyl-octanoyl-ACP → CO2 + ACP + 8-methyl-3-oxo-decanoyl-ACP | cytosol | 2.3.1.0 | peg.1307 and peg.1406 | -
8-methyl-3-oxo-decanoyl-ACP:NADP+ oxidoreductase | NADPH + H+ + 8-methyl-3-oxo-decanoyl-ACP ⇌ NADP + 8-methyl-3-hydroxy-decanoyl-ACP | cytosol | 1.1.1.0 | peg.1309 | -
8-methyl-3-hydroxy-decanoyl-ACP hydro-lyase | 8-methyl-3-hydroxy-decanoyl-ACP ⇌ H2O + 8-methyl-trans-dec-2-enoyl-ACP | cytosol | 4.2.1.0 | (peg.2007) or (peg.2041) | -
8-methyl-trans-dec-2-enoyl-ACP:NAD+ oxidoreductase (A-specific) | NADH + H+ + 8-methyl-trans-dec-2-enoyl-ACP → NAD + 8-methyl-decanoyl-ACP | cytosol | 1.3.1.0 | peg.29 | -
8-methyl-decanoyl-ACP:malonyl-[acyl-carrier-protein] C-acyltransferase (decarboxylating) | H+ + Malonyl-acyl-carrierprotein- + 8-methyl-decanoyl-ACP → CO2 + ACP + 10-methyl-3-oxo-dodecanoyl-ACP | cytosol | 2.3.1.0 | peg.1307 and peg.1406 | -
10-methyl-3-oxo-dodecanoyl-ACP:NADP+ oxidoreductase | NADPH + H+ + 10-methyl-3-oxo-dodecanoyl-ACP ⇌ NADP + 10-methyl-3-hydroxy-dodecanoyl-ACP | cytosol | 1.1.1.0 | peg.1309 | -
10-methyl-3-hydroxy-dodecanoyl-ACP hydro-lyase | 10-methyl-3-hydroxy-dodecanoyl-ACP ⇌ H2O + 10-methyl-trans-dodec-2-enoyl-ACP | cytosol | 4.2.1.0 | (peg.2007) or (peg.2041) | -
10-methyl-trans-dodec-2-enoyl-ACP:NAD+ oxidoreductase (A-specific) | NADH + H+ + 10-methyl-trans-dodec-2-enoyl-ACP → NAD + 10-methyl-dodecanoyl-ACP | cytosol | 1.3.1.0 | peg.29 | -
10-methyl-dodecanoyl-ACP:malonyl-[acyl-carrier-protein] C-acyltransferase (decarboxylating) | H+ + Malonyl-acyl-carrierprotein- + 10-methyl-dodecanoyl-ACP → CO2 + ACP + 12-methyl-3-oxo-tetra-decanoyl-ACP | cytosol | 2.3.1.0 | peg.1307 and peg.1406 | -
12-methyl-3-oxo-tetra-decanoyl-ACP:NADP+ oxidoreductase | NADPH + H+ + 12-methyl-3-oxo-tetra-decanoyl-ACP ⇌ NADP + 12-methyl-3-hydroxy-tetra-decanoyl-ACP | cytosol | 1.1.1.0 | peg.1309 | -
12-methyl-3-hydroxy-tetra-decanoyl-ACP hydro-lyase | 12-methyl-3-hydroxy-tetra-decanoyl-ACP ⇌ H2O + 12-methyl-trans-tetra-dec-2-enoyl-ACP | cytosol | 4.2.1.0 | (peg.2007) or (peg.2041) | -
12-methyl-trans-tetra-dec-2-enoyl-ACP:NAD+ oxidoreductase (A-specific) | NADH + H+ + 12-methyl-trans-tetra-dec-2-enoyl-ACP → NAD + 12-methyl-tetra-decanoyl-ACP | cytosol | 1.3.1.0 | peg.29 | -
12-methyl-tetra-decanoyl-ACP:malonyl-[acyl-carrier-protein] C-acyltransferase (decarboxylating) | H+ + Malonyl-acyl-carrierprotein- + 12-methyl-tetra-decanoyl-ACP → CO2 + ACP + 14-methyl-3-oxo-hexa-decanoyl-ACP | cytosol | 2.3.1.0 | peg.1307 and peg.1406 | -
14-methyl-3-oxo-hexa-decanoyl-ACP:NADP+ oxidoreductase | NADPH + H+ + 14-methyl-3-oxo-hexa-decanoyl-ACP ⇌ NADP + 14-methyl-3-hydroxy-hexa-decanoyl-ACP | cytosol | 1.1.1.0 | peg.1309 | -
14-methyl-3-hydroxy-hexa-decanoyl-ACP hydro-lyase | 14-methyl-3-hydroxy-hexa-decanoyl-ACP ⇌ H2O + 14-methyl-trans-hexa-dec-2-enoyl-ACP | cytosol | 4.2.1.0 | (peg.2007) or (peg.2041) | -
14-methyl-trans-hexa-dec-2-enoyl-ACP:NAD+ oxidoreductase (A-specific) | NADH + H+ + 14-methyl-trans-hexa-dec-2-enoyl-ACP → NAD + 14-methyl-hexa-decanoyl-ACP | cytosol | 1.3.1.0 | peg.29 | -
4-methyl-3-oxo-pentanoyl-ACP:NADP+ oxidoreductase | NADPH + H+ + 4-methyl-3-oxo-pentanoyl-ACP ⇌ NADP + 4-methyl-3-hydroxy-pentanoyl-ACP | cytosol | 1.1.1.0 | peg.1309 | -
4-methyl-3-hydroxy-pentanoyl-ACP hydro-lyase | 4-methyl-3-hydroxy-pentanoyl-ACP ⇌ H2O + 4-methyl-trans-pent-2-enoyl-ACP | cytosol | 4.2.1.0 | (peg.2007) or (peg.2041) | -
4-methyl-trans-pent-2-enoyl-ACP:NAD+ oxidoreductase (A-specific) | NADH + H+ + 4-methyl-trans-pent-2-enoyl-ACP → NAD + 4-methyl-pentanoyl-ACP | cytosol | 1.3.1.0 | peg.29 | -
4-methyl-pentanoyl-ACP:malonyl-[acyl-carrier-protein] C-acyltransferase (decarboxylating) | H+ + Malonyl-acyl-carrierprotein- + 4-methyl-pentanoyl-ACP → CO2 + ACP + 6-methyl-3-oxo-heptanoyl-ACP | cytosol | 2.3.1.0 | peg.1307 and peg.1406 | -
6-methyl-3-oxo-heptanoyl-ACP:NADP+ oxidoreductase | NADPH + H+ + 6-methyl-3-oxo-heptanoyl-ACP ⇌ NADP + 6-methyl-3-hydroxy-heptanoyl-ACP | cytosol | 1.1.1.0 | peg.1309 | -
6-methyl-3-hydroxy-heptanoyl-ACP hydro-lyase | 6-methyl-3-hydroxy-heptanoyl-ACP ⇌ H2O + 6-methyl-trans-hept-2-enoyl-ACP | cytosol | 4.2.1.0 | (peg.2007) or (peg.2041) | -
6-methyl-trans-hept-2-enoyl-ACP:NAD+ oxidoreductase (A-specific) | NADH + H+ + 6-methyl-trans-hept-2-enoyl-ACP → NAD + 6-methyl-heptanoyl-ACP | cytosol | 1.3.1.0 | peg.29 | -
6-methyl-heptanoyl-ACP:malonyl-[acyl-carrier-protein] C-acyltransferase (decarboxylating) | H+ + Malonyl-acyl-carrierprotein- + 6-methyl-heptanoyl-ACP → CO2 + ACP + 8-methyl-3-oxo-nonanoyl-ACP | cytosol | 2.3.1.0 | peg.1307 and peg.1406 | -
8-methyl-3-oxo-nonanoyl-ACP:NADP+ oxidoreductase | NADPH + H+ + 8-methyl-3-oxo-nonanoyl-ACP ⇌ NADP + 8-methyl-3-hydroxy-nonanoyl-ACP | cytosol | 1.1.1.0 | peg.1309 | -
8-methyl-3-hydroxy-nonanoyl-ACP hydro-lyase | 8-methyl-3-hydroxy-nonanoyl-ACP ⇌ H2O + 8-methyl-trans-non-2-enoyl-ACP | cytosol | 4.2.1.0 | (peg.2007) or (peg.2041) | -
8-methyl-trans-non-2-enoyl-ACP:NAD+ oxidoreductase (A-specific) | NADH + H+ + 8-methyl-trans-non-2-enoyl-ACP → NAD + 8-methyl-nonanoyl-ACP | cytosol | 1.3.1.0 | peg.29 | -
8-methyl-nonanoyl-ACP:malonyl-[acyl-carrier-protein] C-acyltransferase (decarboxylating) | H+ + Malonyl-acyl-carrierprotein- + 8-methyl-nonanoyl-ACP → CO2 + ACP + 10-methyl-3-oxo-undecanoyl-ACP | cytosol | 2.3.1.0 | peg.1307 and peg.1406 | -
10-methyl-3-oxo-undecanoyl-ACP:NADP+ oxidoreductase | NADPH + H+ + 10-methyl-3-oxo-undecanoyl-ACP ⇌ NADP + 10-methyl-3-hydroxy-undecanoyl-ACP | cytosol | 1.1.1.0 | peg.1309 | -
10-methyl-3-hydroxy-undecanoyl-ACP hydro-lyase | 10-methyl-3-hydroxy-undecanoyl-ACP ⇌ H2O + 10-methyl-trans-undec-2-enoyl-ACP | cytosol | 4.2.1.0 | (peg.2007) or (peg.2041) | -
10-methyl-trans-undec-2-enoyl-ACP:NAD+ oxidoreductase (A-specific) | NADH + H+ + 10-methyl-trans-undec-2-enoyl-ACP → NAD + 10-methyl-undecanoyl-ACP | cytosol | 1.3.1.0 | peg.29 | -
10-methyl-undecanoyl-ACP:malonyl-[acyl-carrier-protein] C-acyltransferase (decarboxylating) | H+ + Malonyl-acyl-carrierprotein- + 10-methyl-undecanoyl-ACP → CO2 + ACP + 12-methyl-3-oxo-tridecanoyl-ACP | cytosol | 2.3.1.0 | peg.1307 and peg.1406 | -
12-methyl-3-oxo-tridecanoyl-ACP:NADP+ oxidoreductase | NADPH + H+ + 12-methyl-3-oxo-tridecanoyl-ACP ⇌ NADP + 12-methyl-3-hydroxy-tridecanoyl-ACP | cytosol | 1.1.1.0 | peg.1309 | -
12-methyl-3-hydroxy-tridecanoyl-ACP hydro-lyase | 12-methyl-3-hydroxy-tridecanoyl-ACP ⇌ H2O + 12-methyl-trans-tridec-2-enoyl-ACP | cytosol | 4.2.1.0 | (peg.2007) or (peg.2041) | -
12-methyl-trans-tridec-2-enoyl-ACP:NAD+ oxidoreductase (A-specific) | NADH + H+ + 12-methyl-trans-tridec-2-enoyl-ACP → NAD + 12-methyl-tridecanoyl-ACP | cytosol | 1.3.1.0 | peg.29 | -
12-methyl-tridecanoyl-ACP:malonyl-[acyl-carrier-protein] C-acyltransferase (decarboxylating) | H+ + Malonyl-acyl-carrierprotein- + 12-methyl-tridecanoyl-ACP → CO2 + ACP + 14-methyl-3-oxo-pentadecanoyl-ACP | cytosol | 2.3.1.0 | peg.1307 and peg.1406 | -
14-methyl-3-oxo-pentadecanoyl-ACP:NADP+ oxidoreductase | NADPH + H+ + 14-methyl-3-oxo-pentadecanoyl-ACP ⇌ NADP + 14-methyl-3-hydroxy-pentadecanoyl-ACP | cytosol | 1.1.1.0 | peg.1309 | -
14-methyl-3-hydroxy-pentadecanoyl-ACP hydro-lyase | 14-methyl-3-hydroxy-pentadecanoyl-ACP ⇌ H2O + 14-methyl-trans-pentadec-2-enoyl-ACP | cytosol | 4.2.1.0 | (peg.2007) or (peg.2041) | -
14-methyl-trans-pentadec-2-enoyl-ACP:NAD+ oxidoreductase (A-specific) | NADH + H+ + 14-methyl-trans-pentadec-2-enoyl-ACP → NAD + 14-methyl-pentadecanoyl-ACP | cytosol | 1.3.1.0 | peg.29 | -
succinate dehyrdogenase | FADH2 + Ubiquinone-8 → FAD + Ubiquinol-8 | cytosol | - | peg.2877 and peg.2878 and peg.2879 and peg.2880 | -
Lysophospholipase L1 (2-acylglycerophosphoethanolamine, n-C18:0) (periplasm) | H2O + H+ + L-2-Lysophosphatidylethanolamine → Glycerophosphoethanolamine + ocdca | cytosol | 3.1.1.5 | peg.2754 | -
(S)-Hydroxyhexanoyl-CoA hydro-lyase | (S)-Hydroxyhexanoyl-CoA ⇌ H2O + (2E)-Hexenoyl-CoA | cytosol | 4.2.1.17 | (peg.3002) or (peg.314) | -
acyl-CoA dehydrogenase (hexanoyl-CoA) | NADH + H+ + (2E)-Hexenoyl-CoA → NAD + Hexanoyl-CoA | cytosol | 1.3.99.3 | (peg.150) or (peg.3004) | -
NADPH:NAD+ oxidoreductase (B-specific) | NAD + NADPH ⇌ NADH + NADP | cytosol | 1.6.1.1 | peg.1042 and peg.892 and peg.936 | -
Heme O synthase | H2O + Heme + Farnesyldiphosphate ⇌ PPi + hemeO | cytosol | 2.5.1.- | (peg.695) or (peg.998) | -
Propanoate:CoA ligase (ADP-forming) | ATP + CoA + Propionate ⇌ ADP + Phosphate + Propionyl-CoA | cytosol | 6.2.1.13 | peg.158 | -
Acetyl-CoA:formate C-acetyltransferase | CoA + 2-Oxobutyrate ⇌ Formate + Propionyl-CoA | cytosol | 2.3.1.54 | GAP FILLING | -
Acetyl-CoA:formate C-acetyltransferase | Acetyl-CoA + Formate ⇌ CoA + Pyruvate | cytosol | 2.3.1.54 | GAP FILLING | -
cysteate transport via ABC system | H2O [cytosol] + ATP [cytosol] + L-Cysteate [extracellular] → ADP [cytosol] + Phosphate [cytosol] + H+ [cytosol] + L-Cysteate [cytosol] | several | - | (peg.367) or (peg.377) | -
Mercury (Hg+2) ABC transporter | H2O [cytosol] + ATP [cytosol] + Hg2+ [cytosol] → ADP [cytosol] + Phosphate [cytosol] + H+ [cytosol] + Hg2+ [extracellular] | several | - | (peg.1227) or (peg.2982) or (peg.471) | -
Ferrichrome ABC transport | H2O [cytosol] + ATP [cytosol] + Ferrichrome [extracellular] → ADP [cytosol] + Phosphate [cytosol] + H+ [cytosol] + Ferrichrome [cytosol] | several | - | peg.2561 | -
butanesulfonate transport via ABC system | H2O [cytosol] + ATP [cytosol] + butanesulfonate [extracellular] → ADP [cytosol] + Phosphate [cytosol] + H+ [cytosol] + butanesulfonate [cytosol] | several | - | (peg.367) or (peg.377) | -
FMNH2-dependent monooxygenase (butanesulfonate) | O2 + flavin_mononucleotide reduced_C17H22N4O9P + butanesulfonate → H2O + FMN + Sulfite + Butanal | cytosol | 1.14.14.5 | peg.376 | -
ATP:GTP 3'-pyrophosphotransferase | ATP + GTP ⇌ AMP + Guanosine 5'-triphosphate,3'-diphosphate | cytosol | 2.7.6.5 | peg.1164 | -
magnesium transport in/out via permease (no H+) | Mg [extracellular] → Mg [cytosol] | several | 1.A.35.-.- | peg.2808 | -
2,3-Dihydroxy-3-methylbutanoate:NADP+ oxidoreductase (isomerizing) | NADPH + H+ + ALCTT ⇌ NADP + 2,3-Dihydroxy-isovalerate | cytosol | 1.1.1.86 | peg.2578 | -
hexanesulfonate transport via ABC system | H2O [cytosol] + ATP [cytosol] + hexanesulfonate [extracellular] → ADP [cytosol] + Phosphate [cytosol] + H+ [cytosol] + hexanesulfonate [cytosol] | several | - | (peg.367) or (peg.377) | -
FMN-dependent monooxygenase (hexanesulfonate) | O2 + flavin_mononucleotide reduced_C17H22N4O9P + hexanesulfonate → H2O + FMN + Sulfite + hexanal | cytosol | - | peg.376 | -
CDP-diacylglycerol synthetase (n-C14:1) | CTP + 1,2-ditetradec-7-enoyl-sn-glycerol 3-phosphate ⇌ PPi + CDP-1,2-ditetradec-7-enoylglycerol | cytosol | 2.7.7.41 | peg.2045 | -
Phosphatidylserine syntase (n-C14:1) | L-Serine + CDP-1,2-ditetradec-7-enoylglycerol → CMP + H+ + phosphatidylserine ditetradec-7-enoyl | cytosol | 2.7.8.8 | peg.1997 | -
Phosphatidylserine decarboxylase (n-C14:1) | 2 H+ + phosphatidylserine ditetradec-7-enoyl ⇌ CO2 + phosphatidylethanolamine ditetradec-7-enoyl | cytosol | 4.1.1.65 | peg.1996 | -
NAD(P) transhydrogenase | NADH [cytosol] + NADP [cytosol] + 2 H+ [extracellular] ⇌ NAD [cytosol] + NADPH [cytosol] + 2 H+ [cytosol] | several | 1.6.1.1 | peg.1042 and peg.892 and peg.936 | -
Undecaprenyl-diphospho-N-acetylmuramoyl-(N-acetylglucosamine)- | ATP + NH3 + Undecaprenyl-diphospho-N-acetylmuramoyl-(N-acetylglucosamine)-L-alanyl-D-glutamyl-L-lysyl-D-alanyl-D-alanine → ADP + Phosphate + H+ + Undecaprenyl-diphospho-N-acetylmuramoyl-(N-acetylglucosamine)-L-alanyl-D-glutaminyl-L-lysyl-D-alanyl-D-alanine | cytosol | 6.3.1.2 | peg.1106 | -
NCAIR synthetase and NCAIR mutase | ATP + H2CO3 + AIR → ADP + Phosphate + H+ + 5'-Phosphoribosyl-4-carboxy-5-aminoimidazole | cytosol | - | peg.940 and peg.941 | -
cpd00155 phosphorylase | Phosphate + H+ + Glycogen ⇌ Glucose-1-phosphate + glycogen(n-1) | cytosol | 2.4.1.1 | peg.1966 | -
alpha-D-Glucose 1-phosphate 1,6-phosphomutase | Glucose-1-phosphate ⇌ D-glucose-6-phosphate | cytosol | 5.4.2.2 | GAP FILLING | -
alpha-D-Glucose 6-phosphate ketol-isomerase | D-glucose-6-phosphate ⇌ beta-D-Glucose 6-phosphate | cytosol | 5.1.3.15 | peg.2655 | -
ATP synthase (four protons for one ATP) | ADP [cytosol] + Phosphate [cytosol] + 4 H+ [extracellular] ⇌ H2O [cytosol] + ATP [cytosol] + 3 H+ [cytosol] | several | 3.6.3.14 | peg.121 and peg.122 and peg.123 and peg.125 and peg.126 and peg.705 and peg.707 and peg.708 and peg.709 | -
L-Lysine carboxy-lyase | L-Lysine + H+ → CO2 + Cadaverine | cytosol | 4.1.1.18 | peg.405 | -
MOPS transport via ABC system | H2O [cytosol] + ATP [cytosol] + MOPS [extracellular] → ADP [cytosol] + Phosphate [cytosol] + H+ [cytosol] + MOPS [cytosol] | several | - | (peg.367) or (peg.377) | -
(S)-Hydroxydecanoyl-CoA hydro-lyase | (S)-Hydroxydecanoyl-CoA ⇌ H2O + (2E)-Decenoyl-CoA | cytosol | 4.2.1.17 | (peg.3002) or (peg.314) | -
acyl-CoA dehydrogenase (decanoyl-CoA) | NADH + H+ + (2E)-Decenoyl-CoA → NAD + Decanoyl-CoA | cytosol | 1.3.99.3 | (peg.150) or (peg.3004) | -
O-Phospho-4-hydroxy-L-threonine phospho-lyase (adding water) | H2O + 4-(Phosphonooxy)-threonine → Phosphate + H+ + 4-Hydroxy-L-threonine | cytosol | 4.2.3.1 | peg.699 | -
Guanosine-3',5'-bis(diphosphate) 3'-pyrophosphohydrolase | H2O + Guanosine 3',5'-bis(diphosphate) → PPi + GDP | cytosol | 3.1.7.2 | peg.1164 | -
isohexadecanoyl-phosphatidate cytidylyltransferase | CTP + 1,2-diisohexadecanoyl-sn-glycerol 3-phosphate ⇌ PPi + CDP-1,2-diisohexadecanoylglycerol | cytosol | 2.7.7.41 | peg.2045 | -
isohexadecanoyl-CDPdiacylglycerol-serine O-phosphatidyltransferase | L-Serine + CDP-1,2-diisohexadecanoylglycerol → CMP + H+ + Diisohexadecanoylphosphatidylserine | cytosol | 2.7.8.8 | peg.1997 | -
isohexadecanoyl-phosphatidylserine decarboxylase | 2 H+ + Diisohexadecanoylphosphatidylserine ⇌ CO2 + Diisohexadecanoylphosphatidylethanolamine | cytosol | 4.1.1.65 | peg.1996 | -